methanol oxidation to formaldehyde IV in Isoalcanivorax pacificus
Subsystem of Alcanivorax-pacificus (paromita98/RECONSTRUCTION-OF-GENOME-SCALE-METABOLIC-MODEL), a genome-scale metabolic model of Isoalcanivorax pacificus. It holds 4 reactions and 1 gene.

reaction | equation | compartment | EC | gene rule | PMID
rxn00006_c0: hydrogen-peroxide:hydrogen-peroxide oxidoreductase | 2 H2O2 → 2 H2O + O2 | cytosol | 1.11.1.6, 1.11.1.21 | NZ_CP004387_1_3880173_3878752 | -
rxn00427_c0: methanol:hydrogen-peroxide oxidoreductase | H2O2 + Methanol → 2 H2O + Formaldehyde | cytosol | 1.11.1.6, 1.11.1.21 | NZ_CP004387_1_3880173_3878752 | -
rxn00432_c0: Methanol:oxygen oxidereductase | O2 + Methanol → H2O2 + Formaldehyde | cytosol | 1.1.3.13, 1.1.3.31 | - | -
rxn11962_c0: Hydorogen-peroxide:hydrogen-peroxide oxidoreductase | 4 O2 + 2 3-Hydroxyanthranilate → 2 H+ + 2 H2O2 + 2 O2- + Cinnavalininate | cytosol | 1.11.1.6, 1.11.1.21 | NZ_CP004387_1_3880173_3878752 | -